One subsystem of Path2Models BMID000000140423, a genome-scale metabolic model of Pseudomonas putida (strain GB-1): 6 reactions and 13 genes.
The model assigns no subsystems; reactions are grouped by the KEGG pathway of their KEGG reaction, so a group may be only a fragment of its pathway. Arrows are two-way because the pipeline did not curate directions.

reaction | equation | compartment | EC | gene rule | PMID
Urea amidohydrolase | 2 H(+) + urea + H2O <-> CO(2) + 2 NH4(+) | intracellular | 3.5.1.5 | PputGB1_2935 or PputGB1_2936 or PputGB1_2937 or MetaCyc_GIXB_2992_MONOMER or MetaCyc_GIXB_2993_MONOMER or MetaCyc_GIXB_2994_MONOMER | -
urea-1-carboxylate amidohydrolase | 3 H(+) + urea-1-carboxylate + H2O <-> 2 CO(2) + 2 NH4(+) | intracellular | 3.5.1.54 | MetaCyc_GIXB_2918_MONOMER or MetaCyc_GIXB_4167_MONOMER or MetaCyc_GIXB_2917_MONOMER | -
4-(ethylamino)-2-hydroxy-6-(isopropylamino)-1,3,5-triazine ethylaminohydrolase | H2O + 4-amino-6-chloro-1,3,5-triazin-2-ol <-> 2 H(+) + ammelide + Cl(-) | intracellular | 3.5.99.3 | PputGB1_3262 | -
Atrazine chlorohydrolase | H2O + atrazine <-> H(+) + 4-ethylamino-6-isopropylamino-1,3,5-triazin-2-ol + Cl(-) | intracellular | 3.8.1.8 | MetaCyc_GIXB_3318_MONOMER | -
4-(Ethylamino)-2-hydroxy-6-(isopropylamino)-1,3,5-triazine ethylaminohydrolase | H(+) + 4-ethylamino-6-isopropylamino-1,3,5-triazin-2-ol + H2O <-> N-isopropylammelide + ethylamine | intracellular | 3.5.99.3 | PputGB1_3262 or MetaCyc_GIXB_3318_MONOMER | -
N-Isopropylammelide isopropylaminohydrolase | H(+) + N-isopropylammelide + H2O <-> cyanuric acid + isopropylaminium | intracellular | 3.5.99.4 | MetaCyc_GIXB_2711_MONOMER or MetaCyc_GIXB_3651_MONOMER | -

Genes: PputGB1_2935, PputGB1_2936, PputGB1_2937, MetaCyc_GIXB_2992_MONOMER, MetaCyc_GIXB_2993_MONOMER, MetaCyc_GIXB_2994_MONOMER, PputGB1_3262, MetaCyc_GIXB_3318_MONOMER, MetaCyc_GIXB_2711_MONOMER, MetaCyc_GIXB_3651_MONOMER, MetaCyc_GIXB_2918_MONOMER, MetaCyc_GIXB_4167_MONOMER, MetaCyc_GIXB_2917_MONOMER

Subsystem: Atrazine degradation